# Cardiolipin Biosynthesis CL(a-15:0/18:0/i-18:0/23:0) (SMP0320181)

Organism: Mus musculus
Category: Metabolite Pathway / Metabolic

## Reactions among these elements
1. Dihydroxyacetone phosphate + NADH => Glycerol 3-phosphate + NAD; enzyme: Glycerol-3-phosphate dehydrogenase [NAD(+)], cytoplasmic (Gpd1)

## Proteins
Glycerol-3-phosphate dehydrogenase [NAD(+)], cytoplasmic (Gpd1, P13707); Glycerol-3-phosphate dehydrogenase [NAD(+)], cytoplasmic (Gpd1, Q5DTS5); 1-Acyl-sn-glycerol-3-phosphate acyltransferase epsilon (Agpat5, Q9D1E8); 1-acyl-sn-glycerol-3-phosphate acyltransferase epsilon (Agpat5, Q8CGN6); Phosphatidate cytidylyltransferase 2 (Cds2, Q99L43); Phosphatidate cytidylyltransferase 2 (Cds2, Q6NSU1); CDP-diacylglycerol--glycerol-3-phosphate 3-phosphatidyltransferase, mitochondrial (Pgs1, Q8BHF7); CDP-diacylglycerol--glycerol-3-phosphate 3-phosphatidyltransferase, mitochondrial (Pgs1, Q8R4R7); Phosphatidylglycerophosphatase and protein-tyrosine phosphatase 1 (Ptpmt1, Q66GT5); Phosphatidylglycerophosphatase and protein-tyrosine phosphatase 1 (Ptpmt1, Q9D622); Glycerol-3-phosphate acyltransferase; Cardiolipin synthase

## Genes in the diagram
Gpam, Crls1

## Metabolites
Anteisopentadecanoyl-CoA; Coenzyme A; Cytidine monophosphate; Cytidine triphosphate; Dihydroxyacetone phosphate; Glycerol 3-phosphate; Hydrogen Ion; NAD; NADH; PG(16:0/16:0); Phosphate; Pyrophosphate; Stearoyl-CoA; Water

## Summary
Cardiolipin (CL) is an important component of the inner mitochondrial membrane where it constitutes about 20% of the total lipid composition. It is essential for the optimal function of numerous enzymes that are involved in mitochondrial energy metabolism (Wikipedia). Cardiolipin biosynthesis occurs mainly in the mitochondria, but there also exists an alternative synthesis route for CDP-diacylglycerol that takes place in the endoplasmic reticulum. This second route may supplement this pathway. All membrane-localized enzymes are coloured dark green in the image. First, dihydroxyacetone phosphate (or glycerone phosphate) from glycolysis is used by the cytosolic enzyme glycerol-3-phosphate dehydrogenase [NAD(+)] to synthesize sn-glycerol 3-phosphate. Second, the mitochondrial outer membrane enzyme glycerol-3-phosphate acyltransferase esterifies an acyl-group to the sn-1 position of sn-glycerol 3-phosphate to form 1-acyl-sn-glycerol 3-phosphate (lysophosphatidic acid or LPA). Third, the enzyme 1-acyl-sn-glycerol-3-phosphate acyltransferase converts LPA into phosphatidic acid (PA or 1,2-diacyl-sn-glycerol 3-phosphate) by esterifying an acyl-group to the sn-2 position of the glycerol backbone. PA is then transferred to the inner mitochondrial membrane to continue cardiolipin synthesis. Fourth, magnesium-dependent phosphatidate cytidylyltransferase catalyzes the conversion of PA into CDP-diacylglycerol. Fifth, CDP-diacylglycerol--glycerol-3-phosphate 3-phosphatidyltransferase synthesizes phosphatidylglycerophosphate (PGP). Sixth, phosphatidylglycerophosphatase and protein-tyrosine phosphatase dephosphorylates PGP to form phosphatidylglycerol (PG). Last, cardiolipin synthase catalyzes the synthesis of cardiolipin by transferring a phosphatidyl group from a second CDP-diacylglycerol to PG. It requires a divalent metal cation cofactor.

## References
PMID 3027100, PMID 3755721, PMID 3015943, PMID 1721057, PMID 16682971, PMID 16141072